# Monobactam biosynthesis - Paenarthrobacter sp. R1
KEGG pathway phrz00261
Organism: Paenarthrobacter sp. R1 (Prokaryotes > Bacteria > Actinomycetota > Paenarthrobacter)
Derived from the reference map by orthology, which does not show that the pathway is active here.
Only part of this genome's gene assignments is listed here.
Class: Metabolism > Biosynthesis of other secondary metabolites

Monobactams are beta-lactam antibiotics containing a monocyclic beta-lactam nucleus, which is structurally different from penicillin and cephalosporin core structures with another fused ring. This diagram shows biosynthesis of nocardicin A, a naturally occurring monobactam, via the pentapeptide formed by condensation of L-4-hydroxyphenylglycine (L-pHPG), L-arginine and L-serine. Other naturally occurring monobactams are also shown but the biosynthetic pathway is not yet fully characterized. Sulfazecin and other 3-aminomonobactamic acid derivatives are derived from serine or threonine, and tabtoxinine-beta-lactam is a phytotoxin. Aztreonam, a synthetic monobactam originally isolated as SQ 26,180 from Chromobacterium violaceum, is the first clinically used monobactam.

Reactions:
* L-Aspartate => 4-Phospho-L-aspartate. ATP + L-Aspartate <=> ADP + 4-Phospho-L-aspartate (R00480, EC 2.7.2.4). Catalysed by aspartate kinase: QN084_14560.
* Sulfate => Adenylyl sulfate. ATP + Sulfate <=> Diphosphate + Adenylyl sulfate (R00529, EC 2.7.7.4). Catalysed by sulfate adenylyltransferase subunit 1: QN084_05260; sulfate adenylyltransferase subunit 2: cysD (QN084_05265).
* Pyruvate + L-Aspartate 4-semialdehyde => (2S,4S)-4-Hydroxy-2,3,4,5-tetrahydrodipicolinate. L-Aspartate 4-semialdehyde + Pyruvate <=> (2S,4S)-4-Hydroxy-2,3,4,5-tetrahydrodipicolinate + H2O (R10147, EC 4.3.3.7). Catalysed by 4-hydroxy-tetrahydrodipicolinate synthase: QN084_09470, QN084_15225, QN084_16985, dapA (QN084_19150).
* (2S,4S)-4-Hydroxy-2,3,4,5-tetrahydrodipicolinate => 2,3,4,5-Tetrahydrodipicolinate. 2,3,4,5-Tetrahydrodipicolinate + NAD+ + H2O <=> (2S,4S)-4-Hydroxy-2,3,4,5-tetrahydrodipicolinate + NADH + H+ (R04198, EC 1.17.1.8). Catalysed by 4-hydroxy-tetrahydrodipicolinate reductase: dapB (QN084_19130).
* (2S,4S)-4-Hydroxy-2,3,4,5-tetrahydrodipicolinate => 2,3,4,5-Tetrahydrodipicolinate. 2,3,4,5-Tetrahydrodipicolinate + NADP+ + H2O <=> (2S,4S)-4-Hydroxy-2,3,4,5-tetrahydrodipicolinate + NADPH + H+ (R04199, EC 1.17.1.8). Catalysed by 4-hydroxy-tetrahydrodipicolinate reductase: dapB.

Other genes on the map:
* asd (QN084_04850): (GenBank) aspartate-semialdehyde dehydrogenase [K00133; EC 1.2.1.11]
